One subsystem of Generated by homology with MetaCyc database (JunGeng/Microbiota-D3), a genome-scale metabolic model of Roseburia inulinivorans DSM 16841: 6 reactions and 6 genes.

reaction | equation | compartment | EC | gene rule | PMID
4-hydroxy-tetrahydrodipicolinate synthase | L-aspartate 4-semialdehyde + pyruvate -> (2S,4S)-4-hydroxy-2,3,4,5-tetrahydrodipicolinate + H+ + H2O | system | 4.3.3.7 | dapA [WP_007882482.1] | 20503968
4-hydroxy-tetrahydrodipicolinate reductase | (2S,4S)-4-hydroxy-2,3,4,5-tetrahydrodipicolinate + NADH-P-OR-NOP + H+ -> (S)-2,3,4,5-tetrahydrodipicolinate + NAD(P)+ + H2O | system | 1.17.1.8 | dapB [WP_007882481.1] | 4378965
diaminopimelate epimerase | L,L-diaminopimelate <-> meso-diaminopimelate | system | 5.1.1.7 | dapF [WP_007884298.1] or dapF [WP_009861002.1] | -
diaminopimelate decarboxylase | meso-diaminopimelate + H+ -> CO2 + L-lysine | system | 4.1.1.20 | LK408_RS14260 [WP_007887124.1] | -
aspartate kinase;aspartokinase | ATP + L-aspartate -> ADP + L-aspartyl-4-phosphate | system | 2.7.2.4 | LK408_RS03445 [WP_007888096.1] | -
aspartate semialdehyde dehydrogenase;aspartate-beta-semialdehyde dehydrogenase;aspartate-semialdehyde dehydrogenase | L-aspartate 4-semialdehyde + NADP+ + phosphate <-> L-aspartyl-4-phosphate + NADPH + H+ | system | 1.2.1.11 | asd [WP_007887304.1] | -

Subsystem: L-lysine biosynthesis II